AGORA2 Blautia nov ERR2230071: Alanine and aspartate metabolism
Organism: Blautia nov ERR2230071
8 reactions and 12 genes.

1. Alanine Racemase, EC 5.1.1.1
   L-alanine <=> D-alanine  (cytosol)
   Genes: ERR2230071.contigs.RAST.CDS.2679

2. D-alanine--D-alanine ligase (EC 6.3.2.4)
   2 D-alanine + ATP => ADP + D-Alanyl-D-alanine + H+ + phosphate  (cytosol)

3. Argininosuccinate Synthase, EC 6.3.4.5
   L-aspartate + ATP + L-citrulline => AMP + N(omega)-(L-Arginino)succinate + H+ + Diphosphate  (cytosol)
   Genes: ERR2230071.contigs.RAST.CDS.4320

4. Argininosuccinate Lyase, EC 4.3.2.1
   N(omega)-(L-Arginino)succinate <=> L-arginine + Fumarate  (cytosol)
   Genes: ERR2230071.contigs.RAST.CDS.2153

5. Asparagine Synthase (Glutamine-Hydrolysing), EC 6.3.5.4
   L-aspartate + ATP + L-glutamine + H2O => AMP + L-asparagine + L-glutamate + H+ + Diphosphate  (cytosol)
   Genes: ERR2230071.contigs.RAST.CDS.2888 or ERR2230071.contigs.RAST.CDS.4242

6. Aspartate Transaminase, EC 2.6.1.1
   2-Oxoglutarate + L-aspartate <=> L-glutamate + Oxaloacetate  (cytosol)
   Genes: ERR2230071.contigs.RAST.CDS.2486 or ERR2230071.contigs.RAST.CDS.3128 or ERR2230071.contigs.RAST.CDS.3830 or ERR2230071.contigs.RAST.CDS.3949 or ERR2230071.contigs.RAST.CDS.2667

7. asparagine synthetase, EC 6.3.1.1
   L-aspartate + ATP + Ammonium => AMP + L-asparagine + H+ + Diphosphate  (cytosol)
   Genes: ERR2230071.contigs.RAST.CDS.762

8. L-aspartase, EC 4.3.1.1
   L-aspartate => Fumarate + Ammonium  (cytosol)
   Genes: ERR2230071.contigs.RAST.CDS.1783